One subsystem of FNED7-bin-5 (celawson87/reverseEcology), a genome-scale metabolic model of an organism or community that the file does not name: 9 reactions and 11 genes.
The model file names no subsystems; reactions are grouped by the subsystem or pathway that their identifiers have in BiGG, VMH, KEGG or MetaCyc, so a group may be only a fragment of its pathway.

1. acetyl CoA L serine O acetyltransferase, EC 2.3.1.30
   Acetyl-CoA + L-Serine => CoA + O-Acetyl-L-serine  (cytosol)
   Genes: FNED7-bin-5_CDS_1837 or FNED7-bin-5_CDS_1838

2. O3 acetyl L serine hydrogen sulfide 2 amino 2 carboxyethyltransferase, EC 2.5.1.47, 2.5.1.65
   H2S + O-Acetyl-L-serine => Acetate + L-Cysteine  (cytosol)
   Genes: FNED7-bin-5_CDS_1839

3. O4 succinyl L homoserine hydrogen sulfide S 3 amino 3 carboxypropyltransferase, EC 2.5.1.-, 2.5.1.48
   H2S + O-Succinyl-L-homoserine => Succinate + Homocysteine  (cytosol)
   Genes: FNED7-bin-5_CDS_1484

4. 5-Methyltetrahydrofolate:L-homocysteine S-methyltransferase, EC 2.1.1.13
   Homocysteine + 5-Methyltetrahydrofolate <=> L-Methionine + Tetrahydrofolate  (cytosol)
   Genes: FNED7-bin-5_CDS_1202 or FNED7-bin-5_CDS_1196 or FNED7-bin-5_CDS_1654

5. ATP L methionine S adenosyltransferase, EC 2.5.1.6
   H2O + ATP + L-Methionine => Phosphate + PPi + S-Adenosyl-L-methionine + H+  (cytosol)
   Genes: FNED7-bin-5_CDS_2116

6. L-methionine:oxidized-thioredoxin S-oxidoreductase, EC 1.8.4.13, 1.8.4.14
   H2O + L-Methionine + trdox <=> L-Methionine S-oxide + trdrd  (cytosol)
   Genes: FNED7-bin-5_CDS_1487

7. O acetyl L homoserine acetate lyase L homocysteine forming
   H2S2O3 + O-Acetyl-L-homoserine + trdrd => Acetate + H+ + Sulfite + Homocysteine + trdox  (cytosol)
   Genes: FNED7-bin-5_CDS_1484

8. S-Adenosyl-L-homocysteine hydrolase, EC 3.3.1.1
   H2O + S-Adenosyl-homocysteine <=> Homocysteine + Adenosine  (cytosol)
   Genes: FNED7-bin-5_CDS_2204 or FNED7-bin-5_CDS_2028

9. O acetyl L homoserine hydrogen sulfide S 3 amino 3 carboxypropyltransferase, EC 2.5.1.49, 4.2.99.10
   H2S + O-Acetyl-L-homoserine => Acetate + Homocysteine  (cytosol)
   Genes: FNED7-bin-5_CDS_1484

Subsystem: Cysteine and methionine metabolism